Glycine, serine and threonine metabolism in Clostridium ljungdahlii DSM 13528
Subsystem of Clostridium ljungdahlii DSM 13528 (matthiaskoenig/cy3sbml), a genome-scale metabolic model of Clostridium ljungdahlii DSM 13528. It holds 8 reactions and 12 genes.

- L-Serine => Ammonium + Pyruvate in the cytosol. L-serine deaminase (EC 4.3.1.15, 4.3.1.17, 4.3.1.19), encoded by CLJU_RS07395 or (CLJU_RS16390 and CLJU_RS16395).
- H2O + O-Phospho-L-homoserine => Phosphate + L-Threonine in the cytosol. Threonine synthase (EC 4.2.3.1), encoded by CLJU_RS16355 or CLJU_RS19875.
- L-Threonine <=> Acetaldehyde + Glycine in the cytosol. Threonine aldolase, encoded by CLJU_RS12895.
- Glycine + H+ + Lipoylprotein => S Aminomethyldihydrolipoylprotein + CO2 in the cytosol. Glycine-cleavage complex (EC 1.4.4.2), encoded by CLJU_RS11880 and CLJU_RS11885 and (CLJU_RS11890 or CLJU_RS18485) and CLJU_RS18515.
- S Aminomethyldihydrolipoylprotein + 5,6,7,8-Tetrahydrofolate => Dihydrolipolprotein + 5,10-Methylenetetrahydrofolate + Ammonium in the cytosol. Glycine cleavage complex (EC 2.1.2.10), encoded by CLJU_RS11895.
- Dihydrolipolprotein + NAD+ => H+ + Lipoylprotein + NADH in the cytosol. Glycine-cleavage complex (EC 1.8.1.4), encoded by CLJU_RS11880 and CLJU_RS11885 and (CLJU_RS11890 or CLJU_RS18485) and CLJU_RS18515.
- Glycine + NAD+ + 5,6,7,8-Tetrahydrofolate => CO2 + 5,10-Methylenetetrahydrofolate + NADH + Ammonium in the cytosol. Glycine Cleavage System (EC 1.4.4.2, 1.8.1.4, 2.1.2.10), encoded by CLJU_RS11895 and (CLJU_RS11890 or CLJU_RS18485) and CLJU_RS11885 and CLJU_RS11880 and CLJU_RS18515.
- L-Threonine => 2-Oxobutanoate + Ammonium in the cytosol. L-threonine deaminase (EC 4.3.1.19), encoded by CLJU_RS07395.

Genes: CLJU_RS11880, CLJU_RS11885, CLJU_RS11890, CLJU_RS18485, CLJU_RS18515, CLJU_RS11895, CLJU_RS07395, CLJU_RS16390, CLJU_RS16395, CLJU_RS12895, CLJU_RS16355, CLJU_RS19875